MegaModel for ASV00041;seqs=738577;samples=964 from 1 members (ModelSEED/MicrobiomeNotebooks): Starch and sucrose metabolism
Organism: an organism or community that the file does not name
4 reactions and 2 genes.
The model file names no subsystems; reactions are grouped by the subsystem or pathway that their identifiers have in BiGG, VMH, KEGG or MetaCyc, so a group may be only a fragment of its pathway.

- cellobiose + H2O => 2 D-glucose in the cytosol. 1,4-beta-D-Glucan glucohydrolase (EC 3.2.1.21), encoded by C8D73_RS07855.
- alpha-Methyl-D-glucoside + H2O <=> methanol + D-glucose in the cytosol. beta-glucosidase (methyl-alpha-D-glucoside) (EC 3.2.1.21), encoded by C8D73_RS07855.
- beta-Methylglucoside + H2O <=> D-glucose + methanol in the cytosol. beta-glucosidase (EC 3.2.1.21), encoded by C8D73_RS07855.
- D-Glucose 1-phosphate + CTP + H+ <=> CDPglucose + Diphosphate in the cytosol. Glucose-1-phosphate cytidylyltransferase (EC 2.7.7.33), encoded by C8D73_RS10415.

Genes: C8D73_RS07855, C8D73_RS10415